# Biosynthesis of nucleotide sugars - Paracoccus alcaliphilus
KEGG pathway palp01250
Organism: Paracoccus alcaliphilus (Prokaryotes > Bacteria > Alphaproteobacteria > Paracoccus)
Projected from a reference pathway through KEGG orthologs, so not all of it need apply to this organism.
Class: Pathway map

UDP-MurNAc biosynthesis, Fru-6P => UDP-MurNAc (module M00995, complete in this genome):
Step 1: D-Fructose 6-phosphate => D-Glucosamine 6-phosphate. L-Glutamine + D-Fructose 6-phosphate <=> L-Glutamate + D-Glucosamine 6-phosphate (R00768, EC 2.6.1.16). Catalysed by glutamine---fructose-6-phosphate transaminase (isomerizing): glmS (JHW40_06765).
Step 2: D-Glucosamine 6-phosphate => alpha-D-Glucosamine 1-phosphate. alpha-D-Glucosamine 1-phosphate <=> D-Glucosamine 6-phosphate (R02060, EC 5.4.2.10). Catalysed by phosphoglucosamine mutase: JHW40_13360.
Step 3: alpha-D-Glucosamine 1-phosphate => N-Acetyl-alpha-D-glucosamine 1-phosphate. Acetyl-CoA + alpha-D-Glucosamine 1-phosphate <=> CoA + N-Acetyl-alpha-D-glucosamine 1-phosphate (R05332, EC 2.3.1.157). Catalysed by bifunctional UDP-N-acetylglucosamine pyrophosphorylase / glucosamine-1-phosphate N-acetyltransferase: glmU (JHW40_06770).
Step 4: N-Acetyl-alpha-D-glucosamine 1-phosphate => UDP-N-acetyl-alpha-D-glucosamine. UTP + N-Acetyl-alpha-D-glucosamine 1-phosphate <=> Diphosphate + UDP-N-acetyl-alpha-D-glucosamine (R00416, EC 2.7.7.23). Catalysed by bifunctional UDP-N-acetylglucosamine pyrophosphorylase / glucosamine-1-phosphate N-acetyltransferase: glmU.
Step 5: UDP-N-acetyl-alpha-D-glucosamine => UDP-N-acetyl-3-(1-carboxyvinyl)-D-glucosamine. Phosphoenolpyruvate + UDP-N-acetyl-alpha-D-glucosamine <=> UDP-N-acetyl-3-(1-carboxyvinyl)-D-glucosamine + Orthophosphate (R00660, EC 2.5.1.7). Catalysed by UDP-N-acetylglucosamine 1-carboxyvinyltransferase: murA (JHW40_17485).
Step 6: UDP-N-acetyl-3-(1-carboxyvinyl)-D-glucosamine => UDP-N-acetylmuramate. UDP-N-acetylmuramate + NAD+ <=> UDP-N-acetyl-3-(1-carboxyvinyl)-D-glucosamine + NADH + H+ (R03191, EC 1.3.1.98). Catalysed by UDP-N-acetylmuramate dehydrogenase: murB (JHW40_07295). Alternatively: UDP-N-acetylmuramate + NADP+ <=> UDP-N-acetyl-3-(1-carboxyvinyl)-D-glucosamine + NADPH + H+ (R03192, EC 1.3.1.98). Catalysed by UDP-N-acetylmuramate dehydrogenase: murB.

dTDP-L-Rha biosynthesis, Glc-1P => dTDP-L-Rha (module M00793, complete in this genome):
Step 1: D-Glucose 1-phosphate => dTDP-glucose. dTTP + D-Glucose 1-phosphate <=> Diphosphate + dTDP-glucose (R02328, EC 2.7.7.24). Catalysed by glucose-1-phosphate thymidylyltransferase: rfbA (JHW40_00355).
Step 2: dTDP-glucose => dTDP-4-oxo-6-deoxy-D-glucose. dTDP-glucose <=> dTDP-4-oxo-6-deoxy-D-glucose + H2O (R06513, EC 4.2.1.46). Catalysed by dTDP-glucose 4,6-dehydratase: rfbB (JHW40_00365).
Step 3: dTDP-4-oxo-6-deoxy-D-glucose <=> dTDP-4-dehydro-beta-L-rhamnose (R06514, EC 5.1.3.13). Catalysed by dTDP-4-dehydrorhamnose 3,5-epimerase: rfbC (JHW40_00370).
Step 4: dTDP-4-dehydro-beta-L-rhamnose => dTDP-L-rhamnose. dTDP-L-rhamnose + NADP+ <=> dTDP-4-dehydro-beta-L-rhamnose + NADPH + H+ (R02777, EC 1.1.1.133). Catalysed by dTDP-4-dehydrorhamnose reductase: rfbD (JHW40_00360).

GDP-L-Col biosynthesis, GDP-Man => GDP-L-Col (module M01017, complete in this genome):
Step 1: GDP-mannose => GDP-4-dehydro-6-deoxy-D-mannose. GDP-mannose <=> GDP-4-dehydro-6-deoxy-D-mannose + H2O (R00888, EC 4.2.1.47). Catalysed by GDPmannose 4,6-dehydratase: gmd (JHW40_06880).
Step 2: GDP-4-dehydro-6-deoxy-D-mannose => GDP-4-dehydro-3,6-dideoxy-alpha-D-mannose. GDP-4-dehydro-6-deoxy-D-mannose + L-Glutamate <=> GDP-4-dehydro-3,6-dideoxy-alpha-D-mannose + 2-Oxoglutarate + Ammonia (R11409, EC 4.2.1.168). Catalysed by GDP-4-dehydro-6-deoxy-alpha-D-mannose 3-dehydratase: JHW40_06890.
Step 3: GDP-4-dehydro-3,6-dideoxy-alpha-D-mannose => GDP-beta-L-colitose. GDP-beta-L-colitose + NAD+ <=> GDP-4-dehydro-3,6-dideoxy-alpha-D-mannose + NADH + H+ (R10420, EC 1.1.1.356). Catalysed by GDP-L-colitose synthase: JHW40_06885. Alternatively: GDP-beta-L-colitose + NADP+ <=> GDP-4-dehydro-3,6-dideoxy-alpha-D-mannose + NADPH + H+ (R10421, EC 1.1.1.356). Catalysed by GDP-L-colitose synthase: JHW40_06885.

GDP-Man biosynthesis, Fru-6P => GDP-Man (module M01000, complete in this genome):
Step 1: D-Fructose 6-phosphate <=> D-Mannose 6-phosphate. D-Mannose 6-phosphate <=> D-Fructose 6-phosphate (R00772, EC 5.3.1.8). Catalysed by mannose-1-phosphate guanylyltransferase / mannose-6-phosphate isomerase: JHW40_16445.
Step 2: D-Mannose 6-phosphate <=> D-Mannose 1-phosphate (R01818, EC 5.4.2.8). Catalysed by phosphomannomutase: JHW40_05670.
Step 3: D-Mannose 1-phosphate => GDP-mannose. GTP + D-Mannose 1-phosphate <=> Diphosphate + GDP-mannose (R00885, EC 2.7.7.13). Catalysed by mannose-1-phosphate guanylyltransferase / mannose-6-phosphate isomerase: JHW40_16445.

UDP-Galf biosynthesis, UDP-Glc => UDP-Galf (module M01004, complete in this genome):
Step 1: UDP-glucose <=> UDP-alpha-D-galactose (R00291, EC 5.1.3.2). Catalysed by UDP-glucose 4-epimerase: galE (JHW40_05645).
Step 2: UDP-alpha-D-galactose <=> UDP-alpha-D-galactofuranose (R00505, EC 5.4.99.9). Catalysed by UDP-galactopyranose mutase: glf (JHW40_03505).

CMP-KDO biosynthesis, ribulose-5P => CMP-KDO (module M00063, partly present):
Step 1: D-Ribulose 5-phosphate => D-Arabinose 5-phosphate. D-Arabinose 5-phosphate <=> D-Ribulose 5-phosphate (R01530, EC 5.3.1.13). Catalysed by arabinose-5-phosphate isomerase: JHW40_05825.
Step 2: D-Arabinose 5-phosphate => 3-Deoxy-D-manno-octulosonate 8-phosphate. 3-Deoxy-D-manno-octulosonate 8-phosphate + Orthophosphate <=> Phosphoenolpyruvate + D-Arabinose 5-phosphate + H2O (R03254, EC 2.5.1.55). Catalysed by 2-dehydro-3-deoxyphosphooctonate aldolase (KDO 8-P synthase): kdsA (JHW40_16490).
Step 3: 3-Deoxy-D-manno-octulosonate 8-phosphate => 3-Deoxy-D-manno-octulosonate. Reaction R03350. No gene is listed for this step.
Step 4: 3-Deoxy-D-manno-octulosonate => CMP-3-deoxy-D-manno-octulosonate. CTP + 3-Deoxy-D-manno-octulosonate <=> Diphosphate + CMP-3-deoxy-D-manno-octulosonate (R03351, EC 2.7.7.38). Catalysed by 3-deoxy-manno-octulosonate cytidylyltransferase (CMP-KDO synthetase): JHW40_05635.

UDP-MurNAc biosynthesis, anhMurNAc => UDP-MurNAc (module M00996, partly present):
Step 1: 1,6-Anhydro-N-acetyl-beta-muramate => N-Acetylmuramic acid 6-phosphate. ATP + 1,6-Anhydro-N-acetyl-beta-muramate + H2O <=> ADP + N-Acetylmuramic acid 6-phosphate (R12755, EC 2.7.1.170). Catalysed by anhydro-N-acetylmuramic acid kinase: JHW40_10140.
Step 2: N-Acetylmuramic acid 6-phosphate => N-Acetylmuramate. Reaction R11785. No gene is listed for this step.
Step 3: N-Acetylmuramate => N-Acetylmuramic acid alpha-1-phosphate. N-Acetylmuramate + ATP <=> N-Acetylmuramic acid alpha-1-phosphate + ADP (R11024, EC 2.7.1.221). Catalysed by N-acetylmuramate 1-kinase: tsaE (JHW40_03765).
Step 4: N-Acetylmuramic acid alpha-1-phosphate => UDP-N-acetylmuramate. N-Acetylmuramic acid alpha-1-phosphate + UTP <=> UDP-N-acetylmuramate + Diphosphate (R11025, EC 2.7.7.99). Catalysed by N-acetyl-alpha-D-muramate 1-phosphate uridylyltransferase: JHW40_03760.

UDP-Glc biosynthesis, Glc => UDP-Glc (module M00549, partly present):
Step 1: alpha-D-Glucose => alpha-D-Glucose 6-phosphate. ATP + alpha-D-Glucose <=> ADP + alpha-D-Glucose 6-phosphate (R01786, EC 2.7.1.2). Catalysed by glucokinase: JHW40_04685.
Step 2: alpha-D-Glucose 6-phosphate => D-Glucose 1-phosphate. Reaction R00959. No gene is listed for this step.
Step 3: D-Glucose 1-phosphate => UDP-glucose. UTP + D-Glucose 1-phosphate <=> Diphosphate + UDP-glucose (R00289, EC 2.7.7.9). Catalysed by UTP--glucose-1-phosphate uridylyltransferase: JHW40_05640.

UDP-GalNAcA biosynthesis, UDP-GlcNAc => UDP-GalNAcA (module M01036, partly present):
Step 1: UDP-N-acetyl-alpha-D-glucosamine => UDP-N-acetyl-2-amino-2-deoxy-D-glucuronate. UDP-N-acetyl-alpha-D-glucosamine + 2 NAD+ + H2O <=> UDP-N-acetyl-2-amino-2-deoxy-D-glucuronate + 2 NADH + 2 H+ (R00421, EC 1.1.1.136). Catalysed by UDP-N-acetyl-D-glucosamine/UDP-N-acetyl-D-galactosamine dehydrogenase: JHW40_22530.
Step 2: UDP-N-acetyl-2-amino-2-deoxy-D-glucuronate <=> UDP-N-acetyl-D-galactosaminuronic acid. Reaction R08706. No gene is listed for this step.
Step 3: From the substrate of step 1: UDP-N-acetyl-alpha-D-glucosamine <=> UDP-N-acetyl-D-galactosamine. Reaction R00418. No gene is listed for this step.
Step 4: UDP-N-acetyl-D-galactosamine => UDP-N-acetyl-D-galactosaminuronic acid. UDP-N-acetyl-D-galactosamine + 2 NAD+ + H2O <=> UDP-N-acetyl-D-galactosaminuronic acid + 2 NADH + 2 H+ (R06894, EC 1.1.1.-). Catalysed by UDP-N-acetyl-D-glucosamine/UDP-N-acetyl-D-galactosamine dehydrogenase: JHW40_22530.

Further reactions:
  CDP-4-dehydro-6-deoxy-D-glucose => CDP-4-dehydro-3,6-dideoxy-D-glucose. CDP-4-dehydro-3,6-dideoxy-D-glucose + NAD+ + H2O <=> CDP-4-dehydro-6-deoxy-D-glucose + NADH + H+ (R03391, EC 1.17.1.1). Catalysed by CDP-4-dehydro-6-deoxyglucose reductase, E1: JHW40_06890.
  CDP-4-dehydro-6-deoxy-D-glucose => CDP-4-dehydro-3,6-dideoxy-D-glucose. CDP-4-dehydro-3,6-dideoxy-D-glucose + NADP+ + H2O <=> CDP-4-dehydro-6-deoxy-D-glucose + NADPH + H+ (R03392, EC 1.17.1.1). Catalysed by CDP-4-dehydro-6-deoxyglucose reductase, E1: JHW40_06890.
  UDP-glucose => UDP-glucuronate. UDP-glucose + H2O + 2 NAD+ <=> UDP-glucuronate + 2 NADH + 2 H+ (R00286, EC 1.1.1.22). Catalysed by UDPglucose 6-dehydrogenase: JHW40_21000.
  GDP-4-dehydro-6-deoxy-D-mannose => GDP-L-fucose. GDP-L-fucose + NADP+ <=> GDP-4-dehydro-6-deoxy-D-mannose + NADPH + H+ (R05692, EC 1.1.1.271). Catalysed by GDP-L-fucose synthase: JHW40_06885.
  alpha-D-Glucose 6-phosphate <=> D-Fructose 6-phosphate (R13199, EC 5.3.1.9). Catalysed by glucose-6-phosphate isomerase: pgi (JHW40_17175).
  UDP-glucose => UDP-6-sulfoquinovose. UDP-glucose + Sulfite <=> UDP-6-sulfoquinovose + H2O (R05775, EC 3.13.1.1). Catalysed by UDP-sulfoquinovose synthase: JHW40_10025.
  UDP-L-arabinose <=> UDP-L-arabinofuranose (R09009, EC 5.4.99.9). Catalysed by UDP-galactopyranose mutase: glf.
  N-Acetyl-D-glucosamine => N-Acetyl-alpha-D-glucosamine 1-phosphate. N-Acetyl-D-glucosamine + ATP <=> N-Acetyl-alpha-D-glucosamine 1-phosphate + ADP (R08968, EC 2.7.1.162, 2.7.1.-). Catalysed by N-acetylmuramate 1-kinase: tsaE.
  D-Fructose => D-Fructose 6-phosphate. ATP + D-Fructose <=> ADP + D-Fructose 6-phosphate (R00760, EC 2.7.1.4). Catalysed by fructokinase: JHW40_11140.

Modules complete in this genome:
  dTDP-L-Rha biosynthesis, Glc-1P => dTDP-L-Rha (M00793)
  UDP-GlcNAc biosynthesis, prokaryotes, Fru-6P => UDP-GlcNAc (M00909)
  UDP-MurNAc biosynthesis, Fru-6P => UDP-MurNAc (M00995)
  GDP-L-Fuc biosynthesis, GDP-Man => GDP-L-Fuc (M01016)
  GDP-L-Col biosynthesis, GDP-Man => GDP-L-Col (M01017)
  UDP-Galf biosynthesis, UDP-Glc => UDP-Galf (M01004)
  GDP-Man biosynthesis, Fru-6P => GDP-Man (M01000)
